Lipopolysaccharide Biosynthesis   Recycling in an organism or community that the file does not name
Subsystem of 159 (SBRG/bigg_models), a genome-scale metabolic model of an organism or community that the file does not name. It holds 8 reactions and 4 genes.

- R1 glucosyl inner core oligosaccharide lipid A with laurate + UDPglucose → UDP + R1 glucosyl glucosyl inner core oligosaccharide lipid A with laurate + H+ in the cytosol. Glucosyltransferase I LPS R1 core synthesis, encoded by SbBS512_E4050.
- UDPgalactose + R1 glucosyl glucosyl glucosyl inner core oligosaccharide lipid A with laurate → UDP + H+ + R1 galactosyl glucosyl glucosyl glucosyl inner core oligosaccharide lipid A with laurate in the cytosol. Galactosyltransferase I  LPS R1 core synthesis, encoded by SbBS512_E4053.
- R1 galactosyl glucosyl glucosyl glucosyl inner core oligosaccharide lipid A with laurate + UDPgalactose → H+ + core oligosaccharide lipid A with laurate + UDP in the cytosol. Galactosyltransferase II  LPS R1 core synthesis, encoded by SbBS512_E4051.
- heptosyl phospho heptosyl heptosyl kdo2 lipidA with laurate + ATP → ADP + H+ + R1 inner core oligosaccharide lipid A E coli with laurate in the cytosol. LPS heptose kinase II  LPS core synthesis, encoded by SbBS512_E4052.
- R1 glucosyl inner core oligosaccharide lipid A + UDPglucose → UDP + R1 glucosyl glucosyl inner core oligosaccharide lipid A + H+ in the cytosol. Glucosyltransferase I LPS R1 core synthesis, encoded by SbBS512_E4050.
- ATP + heptosyl phospho heptosyl heptosyl kdo2 lipidA → ADP + H+ + R1 inner core oligosaccharide lipid A E coli in the cytosol. LPS heptose kinase II  LPS core synthesis, encoded by SbBS512_E4052.
- UDPgalactose + R1 glucosyl glucosyl glucosyl inner core oligosaccharide lipid A → R1 galactosyl glucosyl glucosyl glucosyl inner core oligosaccharide lipid A + UDP + H+ in the cytosol. Galactosyltransferase I  LPS R1 core synthesis, encoded by SbBS512_E4053.
- R1 galactosyl glucosyl glucosyl glucosyl inner core oligosaccharide lipid A + UDPgalactose → UDP + core oligosaccharide lipid A + H+ in the cytosol. Galactosyltransferase II  LPS R1 core synthesis, encoded by SbBS512_E4051.

Genes: SbBS512_E4050, SbBS512_E4051, SbBS512_E4053, SbBS512_E4052